One subsystem of AGORA2 Streptococcus pneumoniae SP11 BS70, a genome-scale metabolic model of Streptococcus pneumoniae SP11 BS70, version 2.01: 92 reactions and 3 genes.

1. 10-methyl-undecanoyl-ACPmalonyl-[acyl-carrier-protein] C-acyltransferase (decarboxylating), EC 2.3.1.41
   10-methyl-undecanoyl-ACP + H+ + Malonyl-[acyl-carrier protein] => 12-methyl-3-oxo-tridecanoyl-ACP + acyl carrier protein + CO2  (cytosol)
   Genes: CGSSP11BS70_RS14350 and CGSSP11BS70_RS14325

2. 12-methyl-3-oxo-tridecanoyl-ACPNADP+ oxidoreductase, EC 1.1.1.100
   12-methyl-3-oxo-tridecanoyl-ACP + H+ + NADPH <=> 12-methyl-3-hydroxy-tridecanoyl-ACP + NADP+  (cytosol)
   Genes: CGSSP11BS70_RS14345

3. 12-methyl-tridecanoyl-ACPmalonyl-[acyl-carrier-protein] C-acyltransferase (decarboxylating), EC 2.3.1.41
   12-methyl-tridecanoyl-ACP + H+ + Malonyl-[acyl-carrier protein] => 14-methyl-3-oxo-pentadecanoyl-ACP + acyl carrier protein + CO2  (cytosol)
   Genes: CGSSP11BS70_RS14350 and CGSSP11BS70_RS14325

4. 14-methyl-3-oxo-pentadecanoyl-ACPNADP+ oxidoreductase, EC 1.1.1.100
   14-methyl-3-oxo-pentadecanoyl-ACP + H+ + NADPH <=> 14-methyl-3-hydroxy-pentadecanoyl-ACP + NADP+  (cytosol)
   Genes: CGSSP11BS70_RS14345

5. 2-methylpropionyl-ACPmalonyl-[acyl-carrier-protein] C-acyltransferase (decarboxylating), EC 2.3.1.41
   2-methylpropionyl-ACP,isobutyryl-ACP + H+ + Malonyl-[acyl-carrier protein] => 4-methyl-3-oxo-pentanoyl-ACP + acyl carrier protein + CO2  (cytosol)
   Genes: CGSSP11BS70_RS14350 and CGSSP11BS70_RS14325

6. 4-methyl-3-oxo-pentanoyl-ACPNADP+ oxidoreductase, EC 1.1.1.100
   4-methyl-3-oxo-pentanoyl-ACP + H+ + NADPH <=> 4-methyl-3-hydroxy-pentanoyl-ACP + NADP+  (cytosol)
   Genes: CGSSP11BS70_RS14345

7. 3-methylbutanoyl-ACPmalonyl-[acyl-carrier-protein] C-acyltransferase (decarboxylating), EC 2.3.1.41
   3-methylbutanoyl-ACP,isovaleryl-ACP + H+ + Malonyl-[acyl-carrier protein] => 5-methyl-3-oxo-hexanoyl-ACP + acyl carrier protein + CO2  (cytosol)
   Genes: CGSSP11BS70_RS14350 and CGSSP11BS70_RS14325

8. 5-methyl-3-oxo-hexanoyl-ACPNADP+ oxidoreductase, EC 1.1.1.100
   5-methyl-3-oxo-hexanoyl-ACP + H+ + NADPH <=> 5-methyl-3-hydroxy-hexanoyl-ACP + NADP+  (cytosol)
   Genes: CGSSP11BS70_RS14345

9. 5-methyl-3-hydroxy-hexanoyl-ACP hydro-lyase, EC 4.2.1.59
   5-methyl-3-hydroxy-hexanoyl-ACP => 5-methyl-trans-hex-2-enoyl-ACP + H2O  (cytosol)

10. 5mthex2eACP[c][e]:nad[c]P+ oxidoreductase (A-specific), EC 1.3.1.10
   5-methyl-trans-hex-2-enoyl-ACP + H+ + NADPH => 5-methyl-hexanoyl-ACP + NADP+  (cytosol)

11. 5-methyl-hexanoyl-ACPmalonyl-[acyl-carrier-protein] C-acyltransferase (decarboxylating), EC 2.3.1.41
   5-methyl-hexanoyl-ACP + H+ + Malonyl-[acyl-carrier protein] => 7-methyl-3-oxo-octanoyl-ACP + acyl carrier protein + CO2  (cytosol)
   Genes: CGSSP11BS70_RS14350 and CGSSP11BS70_RS14325

12. 7-methyl-3-oxo-octanoyl-ACPNADP+ oxidoreductase, EC 1.1.1.100
   7-methyl-3-oxo-octanoyl-ACP + H+ + NADPH <=> 7-methyl-3-hydroxy-octanoyl-ACP + NADP+  (cytosol)
   Genes: CGSSP11BS70_RS14345

13. 7-methyl-3-hydroxy-octanoyl-ACP hydro-lyase, EC 4.2.1.59
   7-methyl-3-hydroxy-octanoyl-ACP => 7-methyl-trans-oct-2-enoyl-ACP + H2O  (cytosol)

14. 7mtoct2eACP[c][e]:nad[c]P+ oxidoreductase (A-specific), EC 1.3.1.10
   7-methyl-trans-oct-2-enoyl-ACP + H+ + NADPH => 7-methyl-octanoyl-ACP + NADP+  (cytosol)

15. 7-methyl-octanoyl-ACPmalonyl-[acyl-carrier-protein] C-acyltransferase (decarboxylating), EC 2.3.1.41
   7-methyl-octanoyl-ACP + H+ + Malonyl-[acyl-carrier protein] => 9-methyl-3-oxo-decanoyl-ACP + acyl carrier protein + CO2  (cytosol)
   Genes: CGSSP11BS70_RS14325 and CGSSP11BS70_RS14350

16. 9-methyl-3-oxo-decanoyl-ACPNADP+ oxidoreductase, EC 1.1.1.100
   9-methyl-3-oxo-decanoyl-ACP + H+ + NADPH <=> 9-methyl-3-hydroxy-decanoyl-ACP + NADP+  (cytosol)
   Genes: CGSSP11BS70_RS14345

17. 9-methyl-3-hydroxy-decanoyl-ACP hydro-lyase, EC 4.2.1.59
   9-methyl-3-hydroxy-decanoyl-ACP => 9-methyl-trans-dec-2-enoyl-ACP + H2O  (cytosol)

18. 9-methyl-trans-dec-2-enoyl-ACPNAD+ oxidoreductase (A-specific), EC 1.3.1.9
   9-methyl-trans-dec-2-enoyl-ACP + H+ + NADH => 9-methyl-decanoyl-ACP + NAD+  (cytosol)

19. 9-methyl-decanoyl-ACPmalonyl-[acyl-carrier-protein] C-acyltransferase (decarboxylating), EC 2.3.1.41
   9-methyl-decanoyl-ACP + H+ + Malonyl-[acyl-carrier protein] => 11-methyl-3-oxo-dodecanoyl-ACP + acyl carrier protein + CO2  (cytosol)
   Genes: CGSSP11BS70_RS14350 and CGSSP11BS70_RS14325

20. 11-methyl-3-oxo-dodecanoyl-ACPNADP+ oxidoreductase, EC 1.1.1.100
   11-methyl-3-oxo-dodecanoyl-ACP + H+ + NADPH <=> 11-methyl-3-hydroxy-dodecanoyl-ACP + NADP+  (cytosol)
   Genes: CGSSP11BS70_RS14345

21. 11-methyl-3-hydroxy-dodecanoyl-ACP hydro-lyase, EC 4.2.1.59
   11-methyl-3-hydroxy-dodecanoyl-ACP => 11-methyl-trans-dodec-2-enoyl-ACP + H2O  (cytosol)

22. 11-methyl-trans-dodec-2-enoyl-ACPNAD+ oxidoreductase (A-specific), EC 1.3.1.9
   11-methyl-trans-dodec-2-enoyl-ACP + H+ + NADH => 11-methyl-dodecanoyl-ACP + NAD+  (cytosol)

23. 11-methyl-dodecanoyl-ACPmalonyl-[acyl-carrier-protein] C-acyltransferase (decarboxylating), EC 2.3.1.41
   11-methyl-dodecanoyl-ACP + H+ + Malonyl-[acyl-carrier protein] => 13-methyl-3-oxo-tetra-decanoyl-ACP + acyl carrier protein + CO2  (cytosol)
   Genes: CGSSP11BS70_RS14350 and CGSSP11BS70_RS14325

24. 13-methyl-3-oxo-tetra-decanoyl-ACPNADP+ oxidoreductase, EC 1.1.1.100
   13-methyl-3-oxo-tetra-decanoyl-ACP + H+ + NADPH <=> 13-methyl-3-hydroxy-tetra-decanoyl-ACP + NADP+  (cytosol)
   Genes: CGSSP11BS70_RS14345

25. 13-methyl-3-hydroxy-tetra-decanoyl-ACP hydro-lyase, EC 4.2.1.59
   13-methyl-3-hydroxy-tetra-decanoyl-ACP => 13-methyl-trans-tetra-dec-2-enoyl-ACP + H2O  (cytosol)

26. 13-methyl-trans-tetra-dec-2-enoyl-ACPNAD+ oxidoreductase (A-specific), EC 1.3.1.9
   13-methyl-trans-tetra-dec-2-enoyl-ACP + H+ + NADH => 13-methyl-tetra-decanoyl-ACP + NAD+  (cytosol)

27. 13-methyl-tetra-decanoyl-ACPmalonyl-[acyl-carrier-protein] C-acyltransferase (decarboxylating), EC 2.3.1.41
   13-methyl-tetra-decanoyl-ACP + H+ + Malonyl-[acyl-carrier protein] => 15-methyl-3-oxo-hexa-decanoyl-ACP + acyl carrier protein + CO2  (cytosol)
   Genes: CGSSP11BS70_RS14350 and CGSSP11BS70_RS14325

28. 15-methyl-3-oxo-hexa-decanoyl-ACPNADP+ oxidoreductase, EC 1.1.1.100
   15-methyl-3-oxo-hexa-decanoyl-ACP + H+ + NADPH <=> 15-methyl-3-hydroxy-hexa-decanoyl-ACP + NADP+  (cytosol)
   Genes: CGSSP11BS70_RS14345

29. 15-methyl-3-hydroxy-hexa-decanoyl-ACP hydro-lyase, EC 4.2.1.59
   15-methyl-3-hydroxy-hexa-decanoyl-ACP => 15-methyl-trans-hexa-dec-2-enoyl-ACP + H2O  (cytosol)

30. 15mtpalm2eACP[c][e]:nad[c]P+ oxidoreductase (A-specific), EC 1.3.1.10
   15-methyl-trans-hexa-dec-2-enoyl-ACP + H+ + NADPH => 15-methyl-hexa-decanoyl-ACP + NADP+  (cytosol)

31. 4-methyl-3-oxo-hexanoyl-ACPmalonyl-[acyl-carrier-protein] C-acyltransferase (decarboxylating), EC 2.3.1.41
   2-methylbutanoyl-ACP,2-methylbutyryl-ACP + H+ + Malonyl-[acyl-carrier protein] => 4-methyl-3-oxo-hexanoyl-ACP + acyl carrier protein + CO2  (cytosol)
   Genes: CGSSP11BS70_RS14325 and CGSSP11BS70_RS14350

32. 4-methyl-3-oxo-hexanoyl-ACPNADP+ oxidoreductase, EC 1.1.1.100
   4-methyl-3-oxo-hexanoyl-ACP + H+ + NADPH <=> 4-methyl-3-hydroxy-hexanoyl-ACP + NADP+  (cytosol)
   Genes: CGSSP11BS70_RS14345

33. 4-methyl-3-hydroxy-hexanoyl-ACP hydro-lyase, EC 4.2.1.59
   4-methyl-3-hydroxy-hexanoyl-ACP => 4-methyl-trans-hex-2-enoyl-ACP + H2O  (cytosol)

34. 4mthex2eACP[c][e]:nad[c]P+ oxidoreductase (A-specific), EC 1.3.1.10
   4-methyl-trans-hex-2-enoyl-ACP + H+ + NADPH => 4-methyl-hexanoyl-ACP + NADP+  (cytosol)

35. 4-methyl-hexanoyl-ACPmalonyl-[acyl-carrier-protein] C-acyltransferase (decarboxylating), EC 2.3.1.41
   4-methyl-hexanoyl-ACP + H+ + Malonyl-[acyl-carrier protein] => 6-methyl-3-oxo-octanoyl-ACP + acyl carrier protein + CO2  (cytosol)
   Genes: CGSSP11BS70_RS14325 and CGSSP11BS70_RS14350

36. 6-methyl-3-oxo-octanoyl-ACPNADP+ oxidoreductase, EC 1.1.1.100
   6-methyl-3-oxo-octanoyl-ACP + H+ + NADPH <=> 6-methyl-3-hydroxy-octanoyl-ACP + NADP+  (cytosol)
   Genes: CGSSP11BS70_RS14345

37. 6-methyl-3-hydroxy-octanoyl-ACP hydro-lyase, EC 4.2.1.59
   6-methyl-3-hydroxy-octanoyl-ACP => 6-methyl-trans-oct-2-enoyl-ACP + H2O  (cytosol)

38. 6-methyl-trans-oct-2-enoyl-ACPNAD+ oxidoreductase (A-specific), EC 1.3.1.9
   6-methyl-trans-oct-2-enoyl-ACP + H+ + NADH => 6-methyl-octanoyl-ACP + NAD+  (cytosol)

39. 6-methyl-octanoyl-ACPmalonyl-[acyl-carrier-protein] C-acyltransferase (decarboxylating), EC 2.3.1.41
   6-methyl-octanoyl-ACP + H+ + Malonyl-[acyl-carrier protein] => 8-methyl-3-oxo-decanoyl-ACP + acyl carrier protein + CO2  (cytosol)
   Genes: CGSSP11BS70_RS14350 and CGSSP11BS70_RS14325

40. 8-methyl-3-oxo-decanoyl-ACPNADP+ oxidoreductase, EC 1.1.1.100
   8-methyl-3-oxo-decanoyl-ACP + H+ + NADPH <=> 8-methyl-3-hydroxy-decanoyl-ACP + NADP+  (cytosol)
   Genes: CGSSP11BS70_RS14345

41. 8-methyl-3-hydroxy-decanoyl-ACP hydro-lyase, EC 4.2.1.59
   8-methyl-3-hydroxy-decanoyl-ACP => 8-methyl-trans-dec-2-enoyl-ACP + H2O  (cytosol)

42. 8-methyl-trans-dec-2-enoyl-ACPNAD+ oxidoreductase (A-specific), EC 1.3.1.9
   8-methyl-trans-dec-2-enoyl-ACP + H+ + NADH => 8-methyl-decanoyl-ACP + NAD+  (cytosol)

43. 8-methyl-decanoyl-ACPmalonyl-[acyl-carrier-protein] C-acyltransferase (decarboxylating), EC 2.3.1.41
   8-methyl-decanoyl-ACP + H+ + Malonyl-[acyl-carrier protein] => 10-methyl-3-oxo-dodecanoyl-ACP + acyl carrier protein + CO2  (cytosol)
   Genes: CGSSP11BS70_RS14325 and CGSSP11BS70_RS14350

44. 10-methyl-3-oxo-dodecanoyl-ACPNADP+ oxidoreductase, EC 1.1.1.100
   10-methyl-3-oxo-dodecanoyl-ACP + H+ + NADPH <=> 10-methyl-3-hydroxy-dodecanoyl-ACP + NADP+  (cytosol)
   Genes: CGSSP11BS70_RS14345

45. 10-methyl-3-hydroxy-dodecanoyl-ACP hydro-lyase, EC 4.2.1.59
   10-methyl-3-hydroxy-dodecanoyl-ACP => 10-methyl-trans-dodec-2-enoyl-ACP + H2O  (cytosol)

46. 10mtddec2eACP[c][e]:nad[c]P+ oxidoreductase (A-specific), EC 1.3.1.10
   10-methyl-trans-dodec-2-enoyl-ACP + H+ + NADPH => 10-methyl-dodecanoyl-ACP + NADP+  (cytosol)

47. 10-methyl-dodecanoyl-ACPmalonyl-[acyl-carrier-protein] C-acyltransferase (decarboxylating), EC 2.3.1.41
   10-methyl-dodecanoyl-ACP + H+ + Malonyl-[acyl-carrier protein] => 12-methyl-3-oxo-tetra-decanoyl-ACP + acyl carrier protein + CO2  (cytosol)
   Genes: CGSSP11BS70_RS14350 and CGSSP11BS70_RS14325

48. 12-methyl-3-oxo-tetra-decanoyl-ACPNADP+ oxidoreductase, EC 1.1.1.100
   12-methyl-3-oxo-tetra-decanoyl-ACP + H+ + NADPH <=> 12-methyl-3-hydroxy-tetra-decanoyl-ACP + NADP+  (cytosol)
   Genes: CGSSP11BS70_RS14345

49. 12-methyl-3-hydroxy-tetra-decanoyl-ACP hydro-lyase, EC 4.2.1.59
   12-methyl-3-hydroxy-tetra-decanoyl-ACP => 12-methyl-trans-tetra-dec-2-enoyl-ACP + H2O  (cytosol)

50. 12-methyl-trans-tetra-dec-2-enoyl-ACPNAD+ oxidoreductase (A-specific), EC 1.3.1.9
   12-methyl-trans-tetra-dec-2-enoyl-ACP + H+ + NADH => 12-methyl-tetra-decanoyl-ACP + NAD+  (cytosol)

51. 12-methyl-tetra-decanoyl-ACPmalonyl-[acyl-carrier-protein] C-acyltransferase (decarboxylating), EC 2.3.1.41
   12-methyl-tetra-decanoyl-ACP + H+ + Malonyl-[acyl-carrier protein] => 14-methyl-3-oxo-hexa-decanoyl-ACP + acyl carrier protein + CO2  (cytosol)
   Genes: CGSSP11BS70_RS14350 and CGSSP11BS70_RS14325

52. 14-methyl-3-oxo-hexa-decanoyl-ACPNADP+ oxidoreductase, EC 1.1.1.100
   14-methyl-3-oxo-hexa-decanoyl-ACP + H+ + NADPH <=> 14-methyl-3-hydroxy-hexa-decanoyl-ACP + NADP+  (cytosol)
   Genes: CGSSP11BS70_RS14345

53. 14-methyl-3-hydroxy-hexa-decanoyl-ACP hydro-lyase, EC 4.2.1.59
   14-methyl-3-hydroxy-hexa-decanoyl-ACP => 14-methyl-trans-hexa-dec-2-enoyl-ACP + H2O  (cytosol)

54. 14mtpalm2eACP[c][e]:nad[c]P+ oxidoreductase (A-specific), EC 1.3.1.10
   14-methyl-trans-hexa-dec-2-enoyl-ACP + H+ + NADPH => 14-methyl-hexa-decanoyl-ACP + NADP+  (cytosol)

55. 4-methyl-pentanoyl-ACPmalonyl-[acyl-carrier-protein] C-acyltransferase (decarboxylating), EC 2.3.1.41
   4-methyl-pentanoyl-ACP + H+ + Malonyl-[acyl-carrier protein] => 6-methyl-3-oxo-heptanoyl-ACP + acyl carrier protein + CO2  (cytosol)
   Genes: CGSSP11BS70_RS14325 and CGSSP11BS70_RS14350

56. 6-methyl-3-oxo-heptanoyl-ACPNADP+ oxidoreductase, EC 1.1.1.100
   6-methyl-3-oxo-heptanoyl-ACP + H+ + NADPH <=> 6-methyl-3-hydroxy-heptanoyl-ACP + NADP+  (cytosol)
   Genes: CGSSP11BS70_RS14345

57. 6-methyl-heptanoyl-ACPmalonyl-[acyl-carrier-protein] C-acyltransferase (decarboxylating), EC 2.3.1.41
   6-methyl-heptanoyl-ACP + H+ + Malonyl-[acyl-carrier protein] => 8-methyl-3-oxo-nonanoyl-ACP + acyl carrier protein + CO2  (cytosol)
   Genes: CGSSP11BS70_RS14325 and CGSSP11BS70_RS14350

58. 8-methyl-3-oxo-nonanoyl-ACPNADP+ oxidoreductase, EC 1.1.1.100
   8-methyl-3-oxo-nonanoyl-ACP + H+ + NADPH <=> 8-methyl-3-hydroxy-nonanoyl-ACP + NADP+  (cytosol)
   Genes: CGSSP11BS70_RS14345

59. 8-methyl-nonanoyl-ACPmalonyl-[acyl-carrier-protein] C-acyltransferase (decarboxylating), EC 2.3.1.41
   8-methyl-nonanoyl-ACP + H+ + Malonyl-[acyl-carrier protein] => 10-methyl-3-oxo-undecanoyl-ACP + acyl carrier protein + CO2  (cytosol)
   Genes: CGSSP11BS70_RS14350 and CGSSP11BS70_RS14325

60. 10-methyl-3-oxo-undecanoyl-ACPNADP+ oxidoreductase, EC 1.1.1.100
   10-methyl-3-oxo-undecanoyl-ACP + H+ + NADPH <=> 10-methyl-3-hydroxy-undecanoyl-ACP + NADP+  (cytosol)
   Genes: CGSSP11BS70_RS14345

61. beta-ketoacyl-ACP synthase, EC 2.3.1.41
   Acetyl-ACP + H+ + Malonyl-[acyl-carrier protein] => acyl carrier protein + Acetoacetyl-ACP + CO2  (cytosol)
   Genes: CGSSP11BS70_RS14325 and CGSSP11BS70_RS14350

62. 3-oxoacyl-[acyl-carrier-protein] reductase (n-C4:0), EC 1.1.1.100
   Acetoacetyl-ACP + H+ + NADPH <=> (3R)-3-Hydroxyacyl-[acyl-carrier protein] + NADP+  (cytosol)
   Genes: CGSSP11BS70_RS14345

63. 3-hydroxyacyl-[acyl-carrier-protein] dehydratase (n-C4:0), EC 4.2.1.59
   (3R)-3-Hydroxyacyl-[acyl-carrier protein] => But-2-enoyl-[acyl-carrier protein] + H2O  (cytosol)

64. enoyl-[acyl-carrier-protein] reductase (NADH) (n-C4:0), EC 1.3.1.9
   But-2-enoyl-[acyl-carrier protein] + H+ + NADH => Butyryl-ACP (n-C4:0ACP) + NAD+  (cytosol)

65. 3-oxoacyl-[acyl-carrier-protein] synthase (n-C6:0), EC 2.3.1.41
   Butyryl-ACP (n-C4:0ACP) + H+ + Malonyl-[acyl-carrier protein] => 3-Oxohexanoyl-[acyl-carrier protein] + acyl carrier protein + CO2  (cytosol)
   Genes: CGSSP11BS70_RS14350 and CGSSP11BS70_RS14325

66. 3-oxoacyl-[acyl-carrier-protein] reductase (n-C6:0), EC 1.1.1.100
   3-Oxohexanoyl-[acyl-carrier protein] + H+ + NADPH <=> (R)-3-Hydroxyhexanoyl-[acyl-carrier protein] + NADP+  (cytosol)
   Genes: CGSSP11BS70_RS14345

67. 3-hydroxyacyl-[acyl-carrier-protein] dehydratase (n-C6:0), EC 4.2.1.59
   (R)-3-Hydroxyhexanoyl-[acyl-carrier protein] => H2O + trans-Hex-2-enoyl-[acyl-carrier protein]  (cytosol)

68. enoyl-[acyl-carrier-protein] reductase (NADH) (n-C6:0), EC 1.3.1.9
   H+ + NADH + trans-Hex-2-enoyl-[acyl-carrier protein] => Hexanoyl-ACP (n-C6:0ACP) + NAD+  (cytosol)

69. 3-oxoacyl-[acyl-carrier-protein] synthase (n-C8:0), EC 2.3.1.41
   H+ + Hexanoyl-ACP (n-C6:0ACP) + Malonyl-[acyl-carrier protein] => 3-Oxooctanoyl-[acyl-carrier protein] + acyl carrier protein + CO2  (cytosol)
   Genes: CGSSP11BS70_RS14350 and CGSSP11BS70_RS14325

70. 3-oxoacyl-[acyl-carrier-protein] reductase (n-C8:0), EC 1.1.1.100
   3-Oxooctanoyl-[acyl-carrier protein] + H+ + NADPH <=> (R)-3-Hydroxyoctanoyl-[acyl-carrier protein] + NADP+  (cytosol)
   Genes: CGSSP11BS70_RS14345

71. 3-hydroxyacyl-[acyl-carrier-protein] dehydratase (n-C8:0), EC 4.2.1.59
   (R)-3-Hydroxyoctanoyl-[acyl-carrier protein] => H2O + trans-Oct-2-enoyl-[acyl-carrier protein]  (cytosol)

72. enoyl-[acyl-carrier-protein] reductase (NADH) (n-C8:0), EC 1.3.1.9
   H+ + NADH + trans-Oct-2-enoyl-[acyl-carrier protein] => NAD+ + Octanoyl-ACP (n-C8:0ACP)  (cytosol)

73. 3-oxoacyl-[acyl-carrier-protein] synthase (n-C10:0), EC 2.3.1.41
   H+ + Malonyl-[acyl-carrier protein] + Octanoyl-ACP (n-C8:0ACP) => 3-Oxodecanoyl-[acyl-carrier protein] + acyl carrier protein + CO2  (cytosol)
   Genes: CGSSP11BS70_RS14350 and CGSSP11BS70_RS14325

74. 3-oxoacyl-[acyl-carrier-protein] reductase (n-C10:0), EC 1.1.1.100
   3-Oxodecanoyl-[acyl-carrier protein] + H+ + NADPH <=> (R)-3-Hydroxydecanoyl-[acyl-carrier protein] + NADP+  (cytosol)
   Genes: CGSSP11BS70_RS14345

75. 3-hydroxyacyl-[acyl-carrier-protein] dehydratase (n-C10:0), EC 4.2.1.59
   (R)-3-Hydroxydecanoyl-[acyl-carrier protein] => H2O + trans-Dec-2-enoyl-[acyl-carrier protein]  (cytosol)

76. enoyl-[acyl-carrier-protein] reductase (NADH) (n-C10:0), EC 1.3.1.9
   H+ + NADH + trans-Dec-2-enoyl-[acyl-carrier protein] => Decanoyl-ACP (n-C10:0ACP) + NAD+  (cytosol)

77. 3-oxoacyl-[acyl-carrier-protein] synthase (n-C12:0), EC 2.3.1.41
   Decanoyl-ACP (n-C10:0ACP) + H+ + Malonyl-[acyl-carrier protein] => 3-Oxododecanoyl-[acyl-carrier protein] + acyl carrier protein + CO2  (cytosol)
   Genes: CGSSP11BS70_RS14325 and CGSSP11BS70_RS14350

78. 3-oxoacyl-[acyl-carrier-protein] reductase (n-C12:0), EC 1.1.1.100
   3-Oxododecanoyl-[acyl-carrier protein] + H+ + NADPH <=> (R)-3-Hydroxydodecanoyl-[acyl-carrier protein] + NADP+  (cytosol)
   Genes: CGSSP11BS70_RS14345

79. 3-hydroxyacyl-[acyl-carrier-protein] dehydratase (n-C12:0), EC 4.2.1.59
   (R)-3-Hydroxydodecanoyl-[acyl-carrier protein] => H2O + trans-Dodec-2-enoyl-[acyl-carrier protein]  (cytosol)

80. enoyl-[acyl-carrier-protein] reductase (NADH) (n-C12:0), EC 1.3.1.9
   H+ + NADH + trans-Dodec-2-enoyl-[acyl-carrier protein] => Dodecanoyl-ACP (n-C12:0ACP) + NAD+  (cytosol)

81. 3-oxoacyl-[acyl-carrier-protein] synthase (n-C14:0), EC 2.3.1.41
   Dodecanoyl-ACP (n-C12:0ACP) + H+ + Malonyl-[acyl-carrier protein] => 3-Oxotetradecanoyl-[acyl-carrier protein] + acyl carrier protein + CO2  (cytosol)
   Genes: CGSSP11BS70_RS14325 and CGSSP11BS70_RS14350

82. 3-oxoacyl-[acyl-carrier-protein] reductase (n-C14:0), EC 1.1.1.100
   3-Oxotetradecanoyl-[acyl-carrier protein] + H+ + NADPH <=> (R)-3-Hydroxytetradecanoyl-[acyl-carrier protein] + NADP+  (cytosol)
   Genes: CGSSP11BS70_RS14345

83. 3-hydroxyacyl-[acyl-carrier-protein] dehydratase (n-C14:0), EC 4.2.1.59
   (R)-3-Hydroxytetradecanoyl-[acyl-carrier protein] => H2O + trans-Tetradec-2-enoyl-[acyl-carrier protein]  (cytosol)

84. enoyl-[acyl-carrier-protein] reductase (NADH) (n-C14:0), EC 1.3.1.9
   H+ + NADH + trans-Tetradec-2-enoyl-[acyl-carrier protein] => Myristoyl-ACP (n-C14:0ACP) + NAD+  (cytosol)

85. 3-oxoacyl-[acyl-carrier-protein] synthase (n-C16:0), EC 2.3.1.41
   H+ + Malonyl-[acyl-carrier protein] + Myristoyl-ACP (n-C14:0ACP) => 3-Oxohexadecanoyl-[acyl-carrier protein] + acyl carrier protein + CO2  (cytosol)
   Genes: CGSSP11BS70_RS14350 and CGSSP11BS70_RS14325

86. 3-oxoacyl-[acyl-carrier-protein] reductase (n-C16:0), EC 1.1.1.100
   3-Oxohexadecanoyl-[acyl-carrier protein] + H+ + NADPH <=> R-3-hydroxypalmitoyl-[acyl-carrier protein] + NADP+  (cytosol)
   Genes: CGSSP11BS70_RS14345

87. 3-hydroxyacyl-[acyl-carrier-protein] dehydratase (n-C16:0), EC 4.2.1.59
   R-3-hydroxypalmitoyl-[acyl-carrier protein] => H2O + trans-Hexadec-2-enoyl-[acyl-carrier protein]  (cytosol)

88. enoyl-[acyl-carrier-protein] reductase (NADH) (n-C16:0), EC 1.3.1.9
   H+ + NADH + trans-Hexadec-2-enoyl-[acyl-carrier protein] => NAD+ + Palmitoyl-ACP (n-C16:0ACP)  (cytosol)

89. 3-oxoacyl-[acyl-carrier-protein] synthase (n-C18:0), EC 2.3.1.41
   H+ + Malonyl-[acyl-carrier protein] + Palmitoyl-ACP (n-C16:0ACP) => 3-Oxooctadecanoyl-[acyl-carrier protein] + acyl carrier protein + CO2  (cytosol)
   Genes: CGSSP11BS70_RS14325 and CGSSP11BS70_RS14350

90. 3-oxoacyl-[acyl-carrier-protein] reductase (n-C18:0), EC 1.1.1.100
   3-Oxooctadecanoyl-[acyl-carrier protein] + H+ + NADPH <=> (R)-3-Hydroxyoctadecanoyl-[acyl-carrier protein] + NADP+  (cytosol)
   Genes: CGSSP11BS70_RS14345

91. 3-hydroxyacyl-[acyl-carrier-protein] dehydratase (n-C18:0), EC 4.2.1.59
   (R)-3-Hydroxyoctadecanoyl-[acyl-carrier protein] => H2O + trans-octadec-2-enoyl-[acyl-carrier protein]  (cytosol)

92. enoyl-[acyl-carrier-protein] reductase (NADH) (n-C18:0), EC 1.3.1.9
   H+ + NADH + trans-octadec-2-enoyl-[acyl-carrier protein] => NAD+ + Octadecanoyl-ACP (n-C18:0ACP)  (cytosol)

Subsystem: Fatty acid synthesis